csv_conversion (SystemsBioinformatics/cbmpy): Alternate Carbon Metabolism
Organism: an organism or community that the file does not name
20 reactions.
The model file names no subsystems; reactions are grouped by the subsystem or pathway that their identifiers have in BiGG, VMH, KEGG or MetaCyc, so a group may be only a fragment of its pathway.

1. N-Acetylneuraminate lyase (ACNML), EC 4.1.3.3
   N-Acetylneuraminate -> N-Acetyl-D-mannosamine + Pyruvate  (cytosol)

2. N-acetyl-D-mannosamine kinase (AMANK), EC 2.7.1.60
   N-Acetyl-D-mannosamine + ATP C10H12N5O13P3 -> N-Acetyl-D-mannosamine 6-phosphate + ADP C10H12N5O10P2 + H+  (cytosol)

3. trehalose-6-phosphate hydrolase (TRE6PH), EC 3.2.1.122, 3.2.1.93
   H2O + Alpha,alpha'-Trehalose 6-phosphate -> D-Glucose 6-phosphate + D-Glucose  (cytosol)

4. phosphoglucomutase (PGMT), EC 5.4.2.2, 5.4.2.5, 5.4.2.8
   D-Glucose 1-phosphate <-> D-Glucose 6-phosphate  (cytosol)

5. Dihydroxyacetone phosphotransferase (DHAPT), EC 2.7.1.121
   Dihydroxyacetone + Phosphoenolpyruvate -> Dihydroxyacetone phosphate + Pyruvate  (cytosol)

6. glycerol-3-phosphate dehydrogenase (NADP) (G3PD2), EC 1.1.1.94
   Glycerol 3-phosphate + NADP+ <-> Dihydroxyacetone phosphate + H+ + NADPH  (cytosol)

7. ribokinase (RBK), EC 2.7.1.15
   ATP C10H12N5O13P3 + D-Ribose -> ADP C10H12N5O10P2 + H+ + Alpha-D-Ribose 5-phosphate  (cytosol)

8. beta-fructofuranosidase (FFSD), EC 3.2.1.26
   H2O + Sucrose 6-phosphate -> D-Fructose + D-Glucose 6-phosphate  (cytosol)

9. phosphoglycolate phosphatase (PGLYCP), EC 3.1.3.18
   2-Phosphoglycolate + H2O -> Glycolate C2H3O3 + Phosphate  (cytosol)

10. L-ribulose-phosphate 4-epimerase (RBP4E), EC 5.1.3.4
   L-Ribulose 5-phosphate <-> D-Xylulose 5-phosphate  (cytosol)

11. phosphomannomutase (PMANM), EC 5.4.2.8
   D-Mannose 1-phosphate <-> D-Mannose 6-phosphate  (cytosol)

12. mannose-6-phosphate isomerase (MAN6PI), EC 5.3.1.8
   D-Mannose 6-phosphate <-> D-Fructose 6-phosphate  (cytosol)

13. alcohol dehydrogenase (glycerol) (ALCD19), EC 1.1.1.21, 1.1.1.72
   D-Glyceraldehyde + H+ + NADH <-> Glycerol + NAD+  (cytosol)

14. glycerol kinase (GLYK), EC 2.7.1.30
   ATP C10H12N5O13P3 + Glycerol -> ADP C10H12N5O10P2 + Glycerol 3-phosphate + H+  (cytosol)

15. UDPglucose 4-epimerase (UDPG4E), EC 5.1.3.2
   UDPglucose <-> UDPgalactose  (cytosol)

16. phosphopentomutase (deoxyribose) (PPM2), EC 5.4.2.7
   2-Deoxy-D-ribose 1-phosphate <-> 2-Deoxy-D-ribose 5-phosphate  (cytosol)

17. deoxyribose-phosphate aldolase (DRPA), EC 4.1.2.4
   2-Deoxy-D-ribose 5-phosphate -> Acetaldehyde + Glyceraldehyde 3-phosphate  (cytosol)

18. 2-dehydro-3-deoxygluconokinase (DDGLK), EC 2.7.1.178, 2.7.1.45
   2-Dehydro-3-deoxy-D-gluconate + ATP C10H12N5O13P3 -> 2-Dehydro-3-deoxy-D-gluconate 6-phosphate + ADP C10H12N5O10P2 + H+  (cytosol)

19. N-acetylglucosamine-6-phosphate deacetylase (AGDC), EC 3.5.1.25
   N-Acetyl-D-glucosamine 6-phosphate + H2O -> Acetate + D-Glucosamine 6-phosphate  (cytosol)

20. glucosamine-6-phosphate deaminase (G6PDA), EC 3.5.99.6
   D-Glucosamine 6-phosphate + H2O -> D-Fructose 6-phosphate + Ammonium  (cytosol)